671267.0 (lanl/friendlyNets): Pantothenate and CoA biosynthesis
Organism: Phocaeicola sartorii
12 reactions and 8 genes.
The model file names no subsystems; reactions are grouped by the subsystem or pathway that their identifiers have in BiGG, VMH, KEGG or MetaCyc, so a group may be only a fragment of its pathway.

1. 2,3-Dihydroxy-3-methylbutanoate hydro-lyase, EC 4.2.1.9
   2,3-Dihydroxy-isovalerate => 3-Methyl-2-oxobutanoate + H2O  (cytosol)
   Genes: EOS13574.1

2. 5,10-Methylenetetrahydrofolate:3-methyl-2-oxobutanoate hydroxymethyltransferase, EC 2.1.2.11
   H2O + 3-Methyl-2-oxobutanoate + 5-10-Methylenetetrahydrofolate <=> Tetrahydrofolate + 2-Dehydropantoate  (cytosol)
   Genes: EOS12777.1

3. (R)-Pantoate:NADP+ 2-oxidoreductase, EC 1.1.1.169
   Pantoate + NADP <=> 2-Dehydropantoate + NADPH + H+  (cytosol)
   Genes: EOS15164.1

4. ATP:pantothenate 4'-phosphotransferase, EC 2.7.1.33
   PAN + ATP => ADP + H+ + 4-phosphopantothenate  (cytosol)
   Genes: EOS13588.1 or EOS09620.1

5. (R)-4'-Phosphopantothenate:L-cysteine ligase, EC 6.3.2.5
   CTP + L-Cysteine + 4-phosphopantothenate => (R)-4'-Phosphopantothenoyl-L-cysteine + PPi + CMP + 2 H+  (cytosol)
   Genes: EOS13824.1

6. N-[(R)-4'-Phosphopantothenoyl]-L-cysteine carboxy-lyase, EC 4.1.1.36
   H+ + (R)-4'-Phosphopantothenoyl-L-cysteine => CO2 + Phosphopantetheine  (cytosol)
   Genes: EOS13824.1

7. ATP:pantetheine-4'-phosphate adenylyltransferase, EC 2.7.7.3
   Phosphopantetheine + ATP => PPi + Dephospho-CoA  (cytosol)
   Genes: EOS15189.1

8. ATP:dephospho-CoA 3'-phosphotransferase, EC 2.7.1.24
   Dephospho-CoA + ATP => ADP + CoA + H+  (cytosol)
   Genes: EOS09604.1

9. (R)-4'-Phosphopantothenate:L-cysteine ligase, EC 6.3.2.5, 6.3.2.51
   ATP + L-Cysteine + 4-phosphopantothenate => PPi + AMP + 2 H+ + (R)-4'-Phosphopantothenoyl-L-cysteine  (cytosol)
   Genes: EOS13824.1

10. ATP:pantothenate 4'-phosphotransferase, EC 2.7.1.33
   N-Pantothenoylcysteine + ATP => ADP + H+ + (R)-4'-Phosphopantothenoyl-L-cysteine  (cytosol)
   Genes: EOS13588.1

11. ATP:pantothenate 4'-phosphotransferase, EC 2.7.1.33, 2.7.1.34
   Pantetheine + ATP => ADP + H+ + Phosphopantetheine  (cytosol)
   Genes: EOS09620.1 or EOS13588.1

12. CoA:apo-[acyl-carrier-protein] pantetheinephosphotransferase, EC 2.7.8.-, 2.7.8.7
   CoA + apo-ACP => Adenosine 3-5-bisphosphate + ACP  (cytosol)